Purine metabolism in an organism or community that the file does not name
Subsystem of bin5.mdl (vicru93/Community-scale-metabolic-modelling-in-AD), a genome-scale metabolic model of an organism or community that the file does not name. It holds 38 reactions and 33 genes.
The model file names no subsystems; reactions are grouped by the subsystem or pathway that their identifiers have in BiGG, VMH, KEGG or MetaCyc, so a group may be only a fragment of its pathway.

- Phosphate + Inosine <=> HYXN + Ribose 1-phosphate in the cytosol. inosine:phosphate alpha-D-ribosyltransferase (EC 2.4.2.15, 2.4.2.1), encoded by bin5.fa_assembly.RAST.CDS.1128 and bin5.fa_assembly.RAST.CDS.1128_mRNA.
- H2O + NAD + HYXN <=> NADH + H+ + XAN in the cytosol. hypoxanthine:NAD+ oxidoreductase (EC 1.17.1.4), encoded by bin5.fa_assembly.RAST.CDS.182_mRNA and bin5.fa_assembly.RAST.CDS.174_mRNA and bin5.fa_assembly.RAST.CDS.182 and bin5.fa_assembly.RAST.CDS.173 and bin5.fa_assembly.RAST.CDS.172_mRNA and bin5.fa_assembly.RAST.CDS.174 and bin5.fa_assembly.RAST.CDS.173_mRNA and bin5.fa_assembly.RAST.CDS.172.
- H2O + NAD + XAN => NADH + H+ + Urate in the cytosol. xanthine:NAD+ oxidoreductase (EC 1.17.1.4, 1.1.1.204), encoded by bin5.fa_assembly.RAST.CDS.182_mRNA and bin5.fa_assembly.RAST.CDS.174_mRNA and bin5.fa_assembly.RAST.CDS.182 and bin5.fa_assembly.RAST.CDS.173 and bin5.fa_assembly.RAST.CDS.172_mRNA and bin5.fa_assembly.RAST.CDS.174 and bin5.fa_assembly.RAST.CDS.173_mRNA and bin5.fa_assembly.RAST.CDS.172.
- H2O + Xanthosine <=> D-Ribose + XAN in the cytosol. Xanthosine ribohydrolase (EC 3.2.2.1, 3.2.2.8), encoded by bin5.fa_assembly.RAST.CDS.263 and bin5.fa_assembly.RAST.CDS.248_mRNA and bin5.fa_assembly.RAST.CDS.248 and bin5.fa_assembly.RAST.CDS.263_mRNA.
- H2O + Inosine <=> D-Ribose + HYXN in the cytosol. Inosine ribohydrolase (EC 3.2.2.1, 3.2.2.2, 3.2.2.8), encoded by bin5.fa_assembly.RAST.CDS.263 and bin5.fa_assembly.RAST.CDS.248_mRNA and bin5.fa_assembly.RAST.CDS.248 and bin5.fa_assembly.RAST.CDS.263_mRNA.
- H2O + Guanosine <=> D-Ribose + Guanine in the cytosol. Guanosine ribohydrolase (EC 3.2.2.1, 3.2.2.8), encoded by bin5.fa_assembly.RAST.CDS.263 and bin5.fa_assembly.RAST.CDS.248_mRNA and bin5.fa_assembly.RAST.CDS.248 and bin5.fa_assembly.RAST.CDS.263_mRNA.
- Phosphate + Guanosine <=> Guanine + Ribose 1-phosphate in the cytosol. guanosine:phosphate alpha-D-ribosyltransferase (EC 2.4.2.15, 2.4.2.1), encoded by bin5.fa_assembly.RAST.CDS.1128 and bin5.fa_assembly.RAST.CDS.1128_mRNA.
- Phosphate + Deoxyguanosine <=> Guanine + deoxyribose-1-phosphate in the cytosol. Deoxyguanosine:orthophosphate ribosyltransferase (EC 2.4.2.4, 2.4.2.1), encoded by bin5.fa_assembly.RAST.CDS.1128 and bin5.fa_assembly.RAST.CDS.1128_mRNA.
- H2O + H+ + Guanine => NH3 + XAN in the cytosol. Guanine aminohydrolase (EC 3.5.4.3), encoded by bin5.fa_assembly.RAST.CDS.167 and bin5.fa_assembly.RAST.CDS.167_mRNA.
- Phosphate + Xanthosine <=> XAN + Ribose 1-phosphate in the cytosol. Xanthosine:orthophosphate ribosyltransferase (EC 2.4.2.-, 2.4.2.1), encoded by bin5.fa_assembly.RAST.CDS.1128 and bin5.fa_assembly.RAST.CDS.1128_mRNA.
- Phosphate + Adenosine <=> Adenine + Ribose 1-phosphate in the cytosol. Adenosine:phosphate alpha-D-ribosyltransferase (EC 2.4.2.1), encoded by bin5.fa_assembly.RAST.CDS.1128 and bin5.fa_assembly.RAST.CDS.1128_mRNA.
- Phosphate + Deoxyadenosine <=> Adenine + deoxyribose-1-phosphate in the cytosol. Deoxyadenosine:orthophosphate ribosyltransferase (EC 2.4.2.1), encoded by bin5.fa_assembly.RAST.CDS.1128 and bin5.fa_assembly.RAST.CDS.1128_mRNA.
- Phosphate + Deoxyinosine <=> HYXN + deoxyribose-1-phosphate in the cytosol. Deoxyinosine:orthophosphate ribosyltransferase (EC 2.4.2.4, 2.4.2.1), encoded by bin5.fa_assembly.RAST.CDS.1128 and bin5.fa_assembly.RAST.CDS.1128_mRNA.
- H2O + XTP => PPi + 2 H+ + XMP in the cytosol. XTP pyrophosphohydrolase (EC 3.6.1.19, 3.6.1.66, 3.6.1.-), encoded by bin5.fa_assembly.RAST.CDS.1046.
- ATP + NH3 + XMP => PPi + AMP + 3 H+ + GMP in the cytosol. Xanthosine-5'-phosphate:ammonia ligase (AMP-forming) (EC 6.3.5.2, 6.3.4.1), no gene assigned.
- NADPH + 2 H+ + GMP => NADP + NH3 + IMP in the cytosol. inosine-5'-phosphate:NADP+ oxidoreductase (aminating) (EC 1.6.6.8, 1.7.1.7), encoded by bin5.fa_assembly.RAST.CDS.710_mRNA and bin5.fa_assembly.RAST.CDS.710.
- H2O + NAD + IMP => NADH + H+ + XMP in the cytosol. IMP:NAD+ oxidoreductase (EC 1.1.1.205), no gene assigned.
- ATP + H+ + GMP <=> ADP + GDP in the cytosol. ATP:GMP phosphotransferase (EC 2.7.4.8), encoded by bin5.fa_assembly.RAST.CDS.1026_mRNA and bin5.fa_assembly.RAST.CDS.1115_mRNA and bin5.fa_assembly.RAST.CDS.1115 and bin5.fa_assembly.RAST.CDS.1026.
- H2O + Guanosine 3',5'-bis(diphosphate) => PPi + GDP in the cytosol. guanosine-3',5'-bis(diphosphate) 3'-diphosphohydrolase (EC 3.1.7.2), encoded by bin5.fa_assembly.RAST.CDS.940.
- H2O + ITP => PPi + 2 H+ + IMP in the cytosol. Inosine 5'-triphosphate pyrophosphohydrolase (EC 3.6.1.19, 3.6.1.-, 3.6.1.8), encoded by bin5.fa_assembly.RAST.CDS.1046.
- ATP + AMP + H+ <=> 2 ADP in the cytosol. ATP:AMP phosphotransferase (EC 2.7.4.3), encoded by bin5.fa_assembly.RAST.CDS.69_mRNA and bin5.fa_assembly.RAST.CDS.69.
- Pyruvate + dGTP <=> Phosphoenolpyruvate + H+ + dGDP in the cytosol. dGTP:pyruvate 2-O-phosphotransferase (EC 2.7.1.40), encoded by bin5.fa_assembly.RAST.CDS.983_mRNA and bin5.fa_assembly.RAST.CDS.983.
- Pyruvate + dATP <=> Phosphoenolpyruvate + H+ + dADP in the cytosol. dATP:pyruvate 2-O-phosphotransferase (EC 2.7.1.40), encoded by bin5.fa_assembly.RAST.CDS.983_mRNA and bin5.fa_assembly.RAST.CDS.983.
- ATP + H+ + dAMP <=> ADP + dADP in the cytosol. ATP:dAMP phosphotransferase (EC 2.7.4.3, 2.7.4.11), encoded by bin5.fa_assembly.RAST.CDS.69_mRNA and bin5.fa_assembly.RAST.CDS.69.
- ATP + H+ + dGMP <=> ADP + dGDP in the cytosol. ATP:(d)GMP phosphotransferase (EC 2.7.4.12, 2.7.4.8), encoded by bin5.fa_assembly.RAST.CDS.1026_mRNA and bin5.fa_assembly.RAST.CDS.1115_mRNA and bin5.fa_assembly.RAST.CDS.1115 and bin5.fa_assembly.RAST.CDS.1026.
- Pyruvate + GTP => GDP + Phosphoenolpyruvate + H+ in the cytosol. GTP:pyruvate 2-O-phosphotransferase (EC 2.7.1.40), encoded by bin5.fa_assembly.RAST.CDS.983_mRNA and bin5.fa_assembly.RAST.CDS.983.
- ATP + GTP => AMP + 2 H+ + Guanosine 5'-triphosphate,3'-diphosphate in the cytosol. ATP:GTP 3'-diphosphotransferase (EC 2.7.6.5), encoded by bin5.fa_assembly.RAST.CDS.940.
- H2O + GTP => Phosphate + GDP + H+ in the cytosol. GTP phosphohydrolase (vesicle-releasing) (EC 3.6.5.1, 3.6.5.2, 3.6.5.4, 3.6.5.3, 3.6.1.15, 3.6.1.5, 3.6.5.6, 3.6.5.5), encoded by bin5.fa_assembly.RAST.CDS.1019 and bin5.fa_assembly.RAST.CDS.1019_mRNA.
- GDP + trdrd => H2O + dGDP + trdox in the cytosol. 2'-Deoxyguanosine 5'-diphosphate:oxidized-thioredoxin 2'-oxidoreductase (EC 1.17.4.1), encoded by bin5.fa_assembly.RAST.CDS.1044.
- ATP + CO2 + NH3 <=> ADP + 2 H+ + Carbamoylphosphate in the cytosol. ATP:carbamate phosphotransferase (EC 2.7.2.2), encoded by bin5.fa_assembly.RAST.CDS.185_mRNA and bin5.fa_assembly.RAST.CDS.185.
- H2O + dITP => PPi + 2 H+ + dIMP in the cytosol. 2'-Deoxyinosine-5'-triphosphate pyrophosphohydrolase (EC 3.6.1.19, 3.6.1.-), encoded by bin5.fa_assembly.RAST.CDS.1046.
- 5-Hydroxy-2-oxo-4-ureido-2,5-dihydro-1H-imidazole-5-carboxylate => CO2 + (R)-Allantoin in the cytosol. rxn04457, no gene assigned.
- ATP + H2O => ADP + Phosphate + H+ in the cytosol. ATP hydrolysis (EC 3.6.3.35, 3.6.3.9, 3.6.3.29, 3.6.3.48, 3.6.3.20, 3.6.3.22, 3.6.3.37, 3.6.3.34, 3.6.3.21, 3.6.3.39, 3.6.3.33, 3.6.4.7, 3.6.3.2, 3.6.3.16, 3.6.3.24, 3.6.1.3, 3.6.1.15, 3.6.1.5, 3.6.3.49, 3.6.3.30, 3.6.4.9, 3.6.3.11, 3.6.3.4, 3.6.3.43, 3.6.3.12, 3.6.3.15, 3.6.3.17, 3.6.3.18, 3.6.3.8, 3.6.3.23, 3.6.3.3, 3.6.3.52, 3.6.3.42, 3.6.3.54, 3.6.3.55, 3.6.4.4, 3.6.4.13, 3.6.4.8, 3.6.3.36, 3.6.4.11, 3.6.4.12, 3.6.3.6, 3.6.4.5, 3.6.3.47, 3.6.3.46, 3.6.3.19, 3.6.3.28, 3.6.3.25, 3.6.3.44, 3.6.3.53, 3.6.3.10, 3.6.3.40, 3.6.3.31, 3.6.1.8, 3.6.3.27, 3.6.4.10, 3.6.3.51, 3.6.3.32, 3.6.3.14, 3.6.3.5, 3.6.3.7, 3.6.3.41, 3.6.4.2, 3.6.3.1, 3.6.3.38, 3.6.3.26, 3.6.4.3, 3.6.4.1, 3.6.4.6, 3.6.3.50), no gene assigned.
- ATP + GDP => ADP + GTP in the cytosol. ATP:GDP phosphotransferase (EC 2.7.4.6), no gene assigned.
- ATP + Deoxyadenosine => ADP + H+ + dAMP in the cytosol. ATP:deoxyadenosine 5'-phosphotransferase (EC 2.7.1.76), no gene assigned.
- 10-Formyltetrahydrofolate + AICAR => Tetrahydrofolate + FAICAR in the cytosol. 10-Formyltetrahydrofolate:5'-phosphoribosyl-5-amino-4-imidazolecarboxamide formyltransferase (EC 2.1.2.3), no gene assigned.
- FAICAR => H2O + IMP in the cytosol. IMP 1,2-hydrolase (decyclizing) (EC 3.5.4.10, 2.1.2.3), no gene assigned.
- ATP + Adenosine => ADP + AMP + H+ in the cytosol. ATP:adenosine 5'-phosphotransferase (EC 2.7.1.74, 2.7.1.20), no gene assigned.

Genes: bin5.fa_assembly.RAST.CDS.1128, bin5.fa_assembly.RAST.CDS.1128_mRNA, bin5.fa_assembly.RAST.CDS.182_mRNA, bin5.fa_assembly.RAST.CDS.174_mRNA, bin5.fa_assembly.RAST.CDS.182, bin5.fa_assembly.RAST.CDS.173, bin5.fa_assembly.RAST.CDS.172_mRNA, bin5.fa_assembly.RAST.CDS.174, bin5.fa_assembly.RAST.CDS.173_mRNA, bin5.fa_assembly.RAST.CDS.172, bin5.fa_assembly.RAST.CDS.1046, bin5.fa_assembly.RAST.CDS.940, bin5.fa_assembly.RAST.CDS.710_mRNA, bin5.fa_assembly.RAST.CDS.710, bin5.fa_assembly.RAST.CDS.69_mRNA, bin5.fa_assembly.RAST.CDS.69, bin5.fa_assembly.RAST.CDS.983_mRNA, bin5.fa_assembly.RAST.CDS.983, bin5.fa_assembly.RAST.CDS.263, bin5.fa_assembly.RAST.CDS.248_mRNA, bin5.fa_assembly.RAST.CDS.248, bin5.fa_assembly.RAST.CDS.263_mRNA, bin5.fa_assembly.RAST.CDS.1026_mRNA, bin5.fa_assembly.RAST.CDS.1115_mRNA, bin5.fa_assembly.RAST.CDS.1115, bin5.fa_assembly.RAST.CDS.1026, bin5.fa_assembly.RAST.CDS.1019, bin5.fa_assembly.RAST.CDS.1019_mRNA, bin5.fa_assembly.RAST.CDS.1044, bin5.fa_assembly.RAST.CDS.185_mRNA, bin5.fa_assembly.RAST.CDS.185, bin5.fa_assembly.RAST.CDS.167, bin5.fa_assembly.RAST.CDS.167_mRNA